De Novo Triacylglycerol Biosynthesis TG(8:0/i-15:0/21:0) (PW163909)

Organism: Bos taurus
Category: Metabolic
Propagated by homology from PW038517

Reactions among these elements:
1. Dihydroxyacetone phosphate + NADH => Glycerol 3-phosphate + NAD; catalysed by Glycerol-3-phosphate dehydrogenase [NAD(+)], cytoplasmic (GPD1)
2. Octanoyl-CoA + Glycerol 3-phosphate => Coenzyme A + LysoPA(8:0/0:0); catalysed by Glycerol-3-phosphate acyltransferase (GNPAT)
3. LysoPA(8:0/0:0) + Isopentadecanoyl-CoA => Coenzyme A + PA(8:0/i-15:0); catalysed by 1-Acyl-sn-glycerol-3-phosphate acyltransferase (AGPAT1)
4. PA(8:0/i-15:0) + Water => DG(8:0/i-15:0/0:0) + Phosphate; catalysed by Phosphatidate phosphatase
5. DG(8:0/i-15:0/0:0) + Heneicosanoyl-CoA => TG(8:0/i-15:0/21:0) + Coenzyme A; catalysed by Diacylglycerol O-acyltransferase

Proteins:
Glycerol-3-phosphate dehydrogenase [NAD(+)], cytoplasmic (GPD1, Q5EA88)

Metabolites:
Coenzyme A; DG(8:0/i-15:0/0:0); Dihydroxyacetone phosphate; Glycerol 3-phosphate; Heneicosanoyl-CoA; Hydrogen Ion; Isopentadecanoyl-CoA; LysoPA(8:0/0:0); NAD; NADH; Octanoyl-CoA; PA(8:0/i-15:0); Phosphate; TG(8:0/i-15:0/21:0); Water

Description:
A triglyceride (TG, triacylglycerol, TAG, or triacylglyceride) is an ester derived from glycerol and three fatty acids. Triglycerides are the main constituents of body fat in humans and other animals, as well as vegetable fat. They are also present in the blood to enable the bidirectional transference of adipose fat and blood glucose from the liver, and are a major component of human skin oils. (Wikipedia) De novo biosynthesis of triglycerides is also known as the phosphatidic acid pathway, and it is mainly associated with the liver and adipose tissue. All membrane-localized enzymes are coloured dark green in the image. First, dihydroxyacetone phosphate (or glycerone phosphate) from glycolysis is used by the cytosolic enzyme glycerol-3-phosphate dehydrogenase [NAD(+)] to synthesize sn-glycerol 3-phosphate. Second, the mitochondrial outer membrane enzyme glycerol-3-phosphate acyltransferase esterifies an acyl-group to the sn-1 position of sn-glycerol 3-phosphate to form 1-acyl-sn-glycerol 3-phosphate (lysophosphatidic acid or LPA). The next three steps are localized to the endoplasmic reticulum membrane. The enzyme 1-acyl-sn-glycerol-3-phosphate acyltransferase converts LPA into phosphatidic acid (1,2-diacyl-sn-glycerol 3-phosphate) by esterifying an acyl-group to the sn-2 position of the glycerol backbone. Next, magnesium-dependent phosphatidate phosphatase catalyzes the conversion of phosphatidic acid into diacylglycerol. Last, the enzyme diacylglycerol O-acyltransferase synthesizes triacylglycerol from diacylglycerol and a fatty acyl-CoA.